# Biosynthesis of amino acids - Tetragenococcus halophilus YJ1
KEGG pathway tey01230
Organism: Tetragenococcus halophilus YJ1 (Prokaryotes > Bacteria > Bacilli > Tetragenococcus)
The steps and any description are KEGG's general ones. This genome's genes are matched to them by orthology.
Class: Pathway map

## Glycolysis, core module involving three-carbon compounds (module M00002, complete in this genome)
Step 1: Glycerone phosphate <=> D-Glyceraldehyde 3-phosphate. D-Glyceraldehyde 3-phosphate <=> Glycerone phosphate (R01015, EC 5.3.1.1). Catalysed by triosephosphate isomerase (TIM): GLW17_02850, GLW17_03445.
Step 2: D-Glyceraldehyde 3-phosphate <=> 3-Phospho-D-glyceroyl phosphate. D-Glyceraldehyde 3-phosphate + Orthophosphate + NAD+ <=> 3-Phospho-D-glyceroyl phosphate + NADH + H+ (R01061, EC 1.2.1.12). Catalysed by glyceraldehyde 3-phosphate dehydrogenase (phosphorylating): gap (GLW17_02860).
Step 3: 3-Phospho-D-glyceroyl phosphate <=> 3-Phospho-D-glycerate. ATP + 3-Phospho-D-glycerate <=> ADP + 3-Phospho-D-glyceroyl phosphate (R01512, EC 2.7.2.3). Catalysed by phosphoglycerate kinase: pgk (GLW17_02855).
Step 4: 3-Phospho-D-glycerate <=> 2-Phospho-D-glycerate. 2-Phospho-D-glycerate <=> 3-Phospho-D-glycerate (R01518, EC 5.4.2.11). Catalysed by 2,3-bisphosphoglycerate-dependent phosphoglycerate mutase: gpmA (GLW17_08060).
Step 5: 2-Phospho-D-glycerate <=> Phosphoenolpyruvate. 2-Phospho-D-glycerate <=> Phosphoenolpyruvate + H2O (R00658, EC 4.2.1.11). Catalysed by enolase 1/2/3: GLW17_02845.
Step 6: Phosphoenolpyruvate => Pyruvate. ATP + Pyruvate <=> ADP + Phosphoenolpyruvate (R00200, EC 2.7.1.40). Catalysed by pyruvate kinase: pyk (GLW17_10405).

## Threonine biosynthesis, aspartate => homoserine => threonine (module M00018, complete in this genome)
Step 1: L-Aspartate => 4-Phospho-L-aspartate. ATP + L-Aspartate <=> ADP + 4-Phospho-L-aspartate (R00480, EC 2.7.2.4). Catalysed by aspartate kinase: GLW17_03620.
Step 2: 4-Phospho-L-aspartate => L-Aspartate 4-semialdehyde. L-Aspartate 4-semialdehyde + Orthophosphate + NADP+ <=> 4-Phospho-L-aspartate + NADPH + H+ (R02291, EC 1.2.1.11). Catalysed by aspartate-semialdehyde dehydrogenase: GLW17_05420.
Step 3: L-Aspartate 4-semialdehyde => L-Homoserine. L-Homoserine + NAD+ <=> L-Aspartate 4-semialdehyde + NADH + H+ (R01773, EC 1.1.1.3). Catalysed by homoserine dehydrogenase: GLW17_02480. Alternatively: L-Homoserine + NADP+ <=> L-Aspartate 4-semialdehyde + NADPH + H+ (R01775, EC 1.1.1.3). Catalysed by homoserine dehydrogenase: GLW17_02480.
Step 4: L-Homoserine => O-Phospho-L-homoserine. ATP + L-Homoserine <=> ADP + O-Phospho-L-homoserine (R01771, EC 2.7.1.39). Catalysed by homoserine kinase: GLW17_02475.
Step 5: O-Phospho-L-homoserine => L-Threonine. O-Phospho-L-homoserine + H2O <=> L-Threonine + Orthophosphate (R01466, EC 4.2.3.1). Catalysed by threonine synthase: GLW17_01355.

## Proline biosynthesis, glutamate => proline (module M00015, complete in this genome)
Step 1: L-Glutamate => L-Glutamyl 5-phosphate. ATP + L-Glutamate <=> ADP + L-Glutamyl 5-phosphate (R00239, EC 2.7.2.11). Catalysed by glutamate 5-kinase: proB (GLW17_06740).
Step 2: L-Glutamyl 5-phosphate => L-Glutamate 5-semialdehyde. L-Glutamate 5-semialdehyde + Orthophosphate + NADP+ <=> L-Glutamyl 5-phosphate + NADPH + H+ (R03313, EC 1.2.1.41). Catalysed by glutamate-5-semialdehyde dehydrogenase: GLW17_06745.
Step 3: L-Glutamate 5-semialdehyde => (S)-1-Pyrroline-5-carboxylate. L-Glutamate 5-semialdehyde <=> (S)-1-Pyrroline-5-carboxylate + H2O (R03314). Non-enzymatic.
Step 4: (S)-1-Pyrroline-5-carboxylate => L-Proline. L-Proline + NADP+ <=> (S)-1-Pyrroline-5-carboxylate + NADPH + H+ (R01251, EC 1.5.1.2). Catalysed by pyrroline-5-carboxylate reductase: proC (GLW17_05955).

## Arginine biosynthesis, ornithine => arginine (module M00844, complete in this genome)
Step 1: Carbamoyl phosphate + L-Ornithine => L-Citrulline. Carbamoyl phosphate + L-Ornithine <=> Orthophosphate + L-Citrulline (R01398, EC 2.1.3.3). Catalysed by ornithine carbamoyltransferase: argF (GLW17_07180).
Step 2: L-Citrulline + L-Aspartate => N-(L-Arginino)succinate. ATP + L-Citrulline + L-Aspartate <=> AMP + Diphosphate + N-(L-Arginino)succinate (R01954, EC 6.3.4.5). Catalysed by argininosuccinate synthase: GLW17_00240.
Step 3: N-(L-Arginino)succinate => L-Arginine + Fumarate. N-(L-Arginino)succinate <=> Fumarate + L-Arginine (R01086, EC 4.3.2.1). Catalysed by argininosuccinate lyase: argH (GLW17_00235).

## Cysteine biosynthesis, serine => cysteine (module M00021, complete in this genome)
Step 1: L-Serine => O-Acetyl-L-serine. L-Serine + Acetyl-CoA <=> O-Acetyl-L-serine + CoA (R00586, EC 2.3.1.30). Catalysed by serine O-acetyltransferase: GLW17_09250.
Step 2: O-Acetyl-L-serine + Hydrogen sulfide => L-Cysteine. O-Acetyl-L-serine + Hydrogen sulfide <=> L-Cysteine + Acetate (R00897, EC 2.5.1.47). Catalysed by cysteine synthase: cysK (GLW17_09225).

## Lysine biosynthesis, succinyl-DAP pathway, aspartate => lysine (module M00016, partly present)
Step 1: L-Aspartate => 4-Phospho-L-aspartate. Reaction R00480 (GLW17_03620), as in step 1 of module M00018.
Step 2: 4-Phospho-L-aspartate => L-Aspartate 4-semialdehyde. Reaction R02291 (GLW17_05420), as in step 2 of module M00018.
Step 3: L-Aspartate 4-semialdehyde => (2S,4S)-4-Hydroxy-2,3,4,5-tetrahydrodipicolinate. L-Aspartate 4-semialdehyde + Pyruvate <=> (2S,4S)-4-Hydroxy-2,3,4,5-tetrahydrodipicolinate + H2O (R10147, EC 4.3.3.7). Catalysed by 4-hydroxy-tetrahydrodipicolinate synthase: GLW17_09460.
Step 4: (2S,4S)-4-Hydroxy-2,3,4,5-tetrahydrodipicolinate => 2,3,4,5-Tetrahydrodipicolinate. 2,3,4,5-Tetrahydrodipicolinate + NAD+ + H2O <=> (2S,4S)-4-Hydroxy-2,3,4,5-tetrahydrodipicolinate + NADH + H+ (R04198, EC 1.17.1.8). Catalysed by 4-hydroxy-tetrahydrodipicolinate reductase: GLW17_09455. Alternatively: 2,3,4,5-Tetrahydrodipicolinate + NADP+ + H2O <=> (2S,4S)-4-Hydroxy-2,3,4,5-tetrahydrodipicolinate + NADPH + H+ (R04199, EC 1.17.1.8). Catalysed by 4-hydroxy-tetrahydrodipicolinate reductase: GLW17_09455.
Step 5: 2,3,4,5-Tetrahydrodipicolinate => N-Succinyl-2-L-amino-6-oxoheptanedioate. Succinyl-CoA + 2,3,4,5-Tetrahydrodipicolinate + H2O <=> CoA + N-Succinyl-2-L-amino-6-oxoheptanedioate (R04365, EC 2.3.1.117). Catalysed by 2,3,4,5-tetrahydropyridine-2,6-dicarboxylate N-succinyltransferase: dapD (GLW17_09450).
Step 6: N-Succinyl-2-L-amino-6-oxoheptanedioate => N-Succinyl-LL-2,6-diaminoheptanedioate. Reaction R04475. No gene is listed for this step.
Step 7: N-Succinyl-LL-2,6-diaminoheptanedioate => LL-2,6-Diaminoheptanedioate. N-Succinyl-LL-2,6-diaminoheptanedioate + H2O <=> Succinate + LL-2,6-Diaminoheptanedioate (R02734, EC 3.5.1.18). Catalysed by succinyl-diaminopimelate desuccinylase: GLW17_00050, GLW17_00210.
Step 8: LL-2,6-Diaminoheptanedioate <=> meso-2,6-Diaminoheptanedioate (R02735, EC 5.1.1.7). Catalysed by diaminopimelate epimerase: GLW17_09475.
Step 9: meso-2,6-Diaminoheptanedioate => L-Lysine. meso-2,6-Diaminoheptanedioate <=> L-Lysine + CO2 (R00451, EC 4.1.1.20). Catalysed by diaminopimelate decarboxylase: lysA (GLW17_09470).

## Shikimate pathway, phosphoenolpyruvate + erythrose-4P => chorismate (module M00022, partly present)
Step 1: Phosphoenolpyruvate + D-Erythrose 4-phosphate => 2-Dehydro-3-deoxy-D-arabino-heptonate 7-phosphate. Phosphoenolpyruvate + D-Erythrose 4-phosphate + H2O <=> 2-Dehydro-3-deoxy-D-arabino-heptonate 7-phosphate + Orthophosphate (R01826, EC 2.5.1.54). Catalysed by 3-deoxy-7-phosphoheptulonate synthase: aroF (GLW17_00955).
Step 2: 2-Dehydro-3-deoxy-D-arabino-heptonate 7-phosphate => 3-Dehydroquinate. 2-Dehydro-3-deoxy-D-arabino-heptonate 7-phosphate <=> 3-Dehydroquinate + Orthophosphate (R03083, EC 4.2.3.4). Catalysed by 3-dehydroquinate synthase: aroB (GLW17_00960).
Step 3: 3-Dehydroquinate => 3-Dehydroshikimate. 3-Dehydroquinate <=> 3-Dehydroshikimate + H2O (R03084, EC 4.2.1.10). Catalysed by 3-dehydroquinate dehydratase I: aroD (GLW17_10335).
Step 4: 3-Dehydroshikimate => Shikimate. Reaction R02413. No gene is listed for this step.
Step 5: Shikimate => Shikimate 3-phosphate. ATP + Shikimate <=> ADP + Shikimate 3-phosphate (R02412, EC 2.7.1.71). Catalysed by shikimate kinase: GLW17_00980.
Step 6: Shikimate 3-phosphate => 5-O-(1-Carboxyvinyl)-3-phosphoshikimate. Phosphoenolpyruvate + Shikimate 3-phosphate <=> Orthophosphate + 5-O-(1-Carboxyvinyl)-3-phosphoshikimate (R03460, EC 2.5.1.19). Catalysed by 3-phosphoshikimate 1-carboxyvinyltransferase: aroA (GLW17_00975).
Step 7: 5-O-(1-Carboxyvinyl)-3-phosphoshikimate => Chorismate. 5-O-(1-Carboxyvinyl)-3-phosphoshikimate <=> Chorismate + Orthophosphate (R01714, EC 4.2.3.5). Catalysed by chorismate synthase: aroC (GLW17_00965).

## Pentose phosphate pathway, non-oxidative phase, fructose-6P => ribose-5P (module M00007, partly present)
Step 1: D-Fructose 6-phosphate + D-Glyceraldehyde 3-phosphate <=> D-Erythrose 4-phosphate + D-Xylulose 5-phosphate (R01067, EC 2.2.1.1). Catalysed by transketolase: tkt (GLW17_00685), GLW17_03085, GLW17_03090, tkt (GLW17_11705).
Step 2: D-Erythrose 4-phosphate + D-Fructose 6-phosphate <=> Sedoheptulose 7-phosphate + D-Glyceraldehyde 3-phosphate. Reaction R08575. No gene is listed for this step.
Step 3: Sedoheptulose 7-phosphate + D-Glyceraldehyde 3-phosphate <=> D-Ribose 5-phosphate + D-Xylulose 5-phosphate (R01641, EC 2.2.1.1). Catalysed by transketolase: tkt, GLW17_03085, GLW17_03090.
Step 4: D-Xylulose 5-phosphate <=> D-Ribulose 5-phosphate. D-Ribulose 5-phosphate <=> D-Xylulose 5-phosphate (R01529, EC 5.1.3.1). Catalysed by ribulose-phosphate 3-epimerase: GLW17_04065, GLW17_07060.
Step 5: D-Ribulose 5-phosphate <=> D-Ribose 5-phosphate. D-Ribose 5-phosphate <=> D-Ribulose 5-phosphate (R01056, EC 5.3.1.6). Catalysed by ribose 5-phosphate isomerase A: rpiA (GLW17_08065).

## Cysteine biosynthesis, methionine => cysteine (module M00609, partly present)
Step 1: L-Methionine => S-Adenosyl-L-methionine. Orthophosphate + Diphosphate + S-Adenosyl-L-methionine <=> ATP + L-Methionine + H2O (R00177, EC 2.5.1.6). Catalysed by S-adenosylmethionine synthetase: GLW17_07570.
Step 2: S-Adenosyl-L-methionine => S-Adenosyl-L-homocysteine. Reaction R10404. No gene is listed for this step.
Step 3: S-Adenosyl-L-homocysteine => S-Ribosyl-L-homocysteine. S-Adenosyl-L-homocysteine + H2O <=> S-Ribosyl-L-homocysteine + Adenine (R00194, EC 3.2.2.9). Catalysed by adenosylhomocysteine nucleosidase: GLW17_03210, GLW17_08865.
Step 4: S-Ribosyl-L-homocysteine => L-Homocysteine. S-Ribosyl-L-homocysteine <=> (S)-4,5-Dihydroxypentane-2,3-dione + L-Homocysteine (R01291, EC 4.4.1.21). Catalysed by S-ribosylhomocysteine lyase: GLW17_06375.
Step 5: L-Homocysteine => L-Cystathionine. Reaction R10305. No gene is listed for this step.
Step 6: L-Cystathionine => L-Cysteine. Reaction R01001. No gene is listed for this step.

## Serine biosynthesis, glycerate-3P => serine (module M00020, partly present)
Step 1: 3-Phospho-D-glycerate <=> 3-Phosphonooxypyruvate. 3-Phospho-D-glycerate + NAD+ <=> 3-Phosphonooxypyruvate + NADH + H+ (R01513, EC 1.1.1.95). Catalysed by D-3-phosphoglycerate dehydrogenase / 2-oxoglutarate reductase: GLW17_05445.
Step 2: 3-Phosphonooxypyruvate <=> O-Phospho-L-serine. O-Phospho-L-serine + 2-Oxoglutarate <=> 3-Phosphonooxypyruvate + L-Glutamate (R04173, EC 2.6.1.52). Catalysed by phosphoserine aminotransferase: serC (GLW17_05450).
Step 3: O-Phospho-L-serine => L-Serine. Reaction R00582. No gene is listed for this step.

## Phenylalanine biosynthesis, chorismate => phenylpyruvate => phenylalanine (module M00024, partly present)
Step 1: Chorismate <=> Prephenate (R01715, EC 5.4.99.5). Catalysed by chorismate mutase: GLW17_11810.
Step 2: Prephenate => Phenylpyruvate. Prephenate <=> Phenylpyruvate + H2O + CO2 (R01373, EC 4.2.1.51). Catalysed by prephenate dehydratase: pheA (GLW17_00985).
Step 3: Phenylpyruvate => L-Phenylalanine. Reaction R00694. No gene is listed for this step.

## Formaldehyde assimilation, ribulose monophosphate pathway (module M00345, partly present)
Step 1: D-Ribulose 5-phosphate + Formaldehyde <=> D-arabino-Hex-3-ulose 6-phosphate. Reaction R05338. No gene is listed for this step.
Step 2: D-arabino-Hex-3-ulose 6-phosphate <=> D-Fructose 6-phosphate. Reaction R05339. No gene is listed for this step.
Step 3: D-Fructose 6-phosphate <=> D-Fructose 1,6-bisphosphate. ATP + D-Fructose 6-phosphate <=> ADP + D-Fructose 1,6-bisphosphate (R00756, EC 2.7.1.11). Catalysed by 6-phosphofructokinase 1: pfkA (GLW17_10400).
Step 4: D-Fructose 1,6-bisphosphate <=> D-Glyceraldehyde 3-phosphate. D-Fructose 1,6-bisphosphate <=> Glycerone phosphate + D-Glyceraldehyde 3-phosphate (R01068, EC 4.1.2.13). Catalysed by fructose-bisphosphate aldolase, class II: GLW17_03435, GLW17_03490, GLW17_04165.

## Further reactions
* 3-Methyl-2-oxobutanoic acid <=> L-Valine. L-Valine + 2-Oxoglutarate <=> 3-Methyl-2-oxobutanoic acid + L-Glutamate (R01214, EC 2.6.1.42). Catalysed by branched-chain amino acid aminotransferase: GLW17_09105.
* (S)-3-Methyl-2-oxopentanoic acid <=> L-Isoleucine. L-Isoleucine + 2-Oxoglutarate <=> (S)-3-Methyl-2-oxopentanoic acid + L-Glutamate (R02199, EC 2.6.1.42). Catalysed by branched-chain amino acid aminotransferase: GLW17_09105.
* N-Acetyl-L-2-amino-6-oxopimelate => N6-Acetyl-LL-2,6-diaminoheptanedioate. N6-Acetyl-LL-2,6-diaminoheptanedioate + 2-Oxoglutarate <=> N-Acetyl-L-2-amino-6-oxopimelate + L-Glutamate (R04467, EC 2.6.1.-). Catalysed by aminotransferase: GLW17_10140.
* L-Cystathionine => L-Homocysteine. L-Cystathionine + H2O <=> L-Homocysteine + Ammonia + Pyruvate (R01286, EC 4.4.1.13). Catalysed by cysteine-S-conjugate beta-lyase: GLW17_09245; cysteine-S-conjugate beta-lyase: GLW17_04015.
* Prephenate => 3-(4-Hydroxyphenyl)pyruvate. Prephenate + NAD+ <=> 3-(4-Hydroxyphenyl)pyruvate + CO2 + NADH + H+ (R01728, EC 1.3.1.12). Catalysed by prephenate dehydrogenase: GLW17_00970.
* Isocitrate => 2-Oxoglutarate. Isocitrate + NAD+ <=> 2-Oxoglutarate + CO2 + NADH + H+ (R00709, EC 1.1.1.41). Catalysed by isocitrate dehydrogenase (NAD+): GLW17_07785.
* L-Arogenate => L-Phenylalanine. L-Arogenate <=> L-Phenylalanine + H2O + CO2 (R00691, EC 4.2.1.51). Catalysed by prephenate dehydratase: pheA.
* D-Ribose 5-phosphate => 5-Phospho-alpha-D-ribose 1-diphosphate. ATP + D-Ribose 5-phosphate <=> AMP + 5-Phospho-alpha-D-ribose 1-diphosphate (R01049, EC 2.7.6.1). Catalysed by ribose-phosphate pyrophosphokinase: GLW17_06580, prs (GLW17_08880).
* L-Histidinol phosphate => L-Histidinol. L-Histidinol phosphate + H2O <=> L-Histidinol + Orthophosphate (R03013, EC 3.1.3.15). Catalysed by histidinol-phosphatase (PHP family): GLW17_05285.
* L-Aspartate 4-semialdehyde => L-2,4-Diaminobutanoate. L-Glutamate + L-Aspartate 4-semialdehyde <=> 2-Oxoglutarate + L-2,4-Diaminobutanoate (R06977, EC 2.6.1.76). Catalysed by diaminobutyrate-2-oxoglutarate transaminase: GLW17_11405.
* Pyruvate => Oxaloacetate. ATP + Pyruvate + HCO3- <=> ADP + Orthophosphate + Oxaloacetate (R00344, EC 6.4.1.1). Catalysed by pyruvate carboxylase: GLW17_01520.
* L-Aspartate => L-Asparagine. ATP + L-Aspartate + L-Glutamine + H2O <=> AMP + Diphosphate + L-Asparagine + L-Glutamate (R00578, EC 6.3.5.4). Catalysed by asparagine synthase (glutamine-hydrolysing): asnB (GLW17_05405).
* L-Glutamate => L-Glutamine. ATP + L-Glutamate + Ammonia <=> ADP + Orthophosphate + L-Glutamine (R00253, EC 6.3.1.2). Catalysed by glutamine synthetase: glnA (GLW17_03500), glnA (GLW17_08270).
* L-Glutamine => L-Glutamate. 2 L-Glutamate + NADP+ <=> L-Glutamine + 2-Oxoglutarate + NADPH + H+ (R00114, EC 1.4.1.13). Catalysed by glutamate synthase (NADPH) small chain: gltA (GLW17_09435), gltD (GLW17_11415).
* Glycine <=> L-Serine. 5,10-Methylenetetrahydrofolate + Glycine + H2O <=> Tetrahydrofolate + L-Serine (R00945, EC 2.1.2.1). Catalysed by glycine hydroxymethyltransferase: GLW17_06065.
* 2-Oxoglutarate <=> L-Glutamate. L-Alanine + 2-Oxoglutarate <=> Pyruvate + L-Glutamate (R00258, EC 2.6.1.2). Catalysed by alanine-synthesizing transaminase: GLW17_01655.
* (S)-1-Pyrroline-5-carboxylate => L-Proline. L-Proline + NAD+ <=> (S)-1-Pyrroline-5-carboxylate + NADH + H+ (R01248, EC 1.5.1.2). Catalysed by pyrroline-5-carboxylate reductase: proC.
* O-Phospho-L-serine => L-Cysteine. O-Phospho-L-serine + Hydrogen sulfide <=> L-Cysteine + Orthophosphate (R07274, EC 2.5.1.47). Catalysed by cysteine synthase: cysK.
* L-Leucine <=> 4-Methyl-2-oxopentanoate. L-Leucine + 2-Oxoglutarate <=> 4-Methyl-2-oxopentanoate + L-Glutamate (R01090, EC 2.6.1.42). Catalysed by branched-chain amino acid aminotransferase: GLW17_09105.

## Modules complete in this genome
* Cysteine biosynthesis, serine => cysteine (M00021)
* Glycolysis, core module involving three-carbon compounds (M00002)
* PRPP biosynthesis, ribose-5P => PRPP (M00005)
* Proline biosynthesis, glutamate => proline (M00015)
* Threonine biosynthesis, aspartate => homoserine => threonine (M00018)
* Arginine biosynthesis, ornithine => arginine (M00844)
